One subsystem of EMBL GEMs Muricauda lutaonensis CC HSB 11, a genome-scale metabolic model of Muricauda lutaonensis CC HSB 11: 3 reactions and 2 genes.
The model file names no subsystems; reactions are grouped by the subsystem or pathway that their identifiers have in BiGG, VMH, KEGG or MetaCyc, so a group may be only a fragment of its pathway.

1. Arabinose reductase, EC 1.1.1.2, 1.1.1.21
   L-Arabinose + H+ + NADPH <-> NADP+ + L Arabinitol  (cytosol)
   Genes: WP_045801743.1

2. FORAMD, EC 3.5.1.49
   H2O + Formamide -> Formate + Ammonium  (cytosol)

3. B phosphoglucomutase, EC 5.4.2.6
   Beta D glucose 6 phosphate <-> Beta D Glucose 1 phosphate  (cytosol)
   Genes: WP_045802572.1

Subsystem: Carbohydrates and related molecules